One subsystem of 2_gapfilling_blastp (AuReMe/MeneVal), a genome-scale metabolic model of an organism or community that the file does not name: 5 reactions and 7 genes.

reaction | equation | compartment | EC | gene rule | PMID
3-dehydroquinate dehydratase | 3-dehydroquinate <=> 3-dehydroshikimate + H2O | cytosol | - | c2088 | -
Shikimate 5-dehydrogenase | 3-dehydroshikimate + NADPH + H+ => NADP+ + shikimate | cytosol | - | (c2087) or (c4042) | -
Shikimate kinase I | shikimate + ATP => H+ + shikimate 3-phosphate + ADP | cytosol | - | (c0495) or (c4160) | -
3-phosphoshikimate 1-carboxyvinyltransferase | shikimate 3-phosphate + phosphoenolpyruvate <=> 5-enolpyruvoyl-shikimate 3-phosphate + phosphate | cytosol | - | c1046 | -
Chorismate synthase | 5-enolpyruvoyl-shikimate 3-phosphate => chorismate + phosphate | cytosol | - | c2875 | -

Subsystem: chorismate biosynthesis from 3-dehydroquinate